# Triacylglycerol Degradation TG(18:3(6Z,9Z,12Z)/20:1(13Z)/18:3(6Z,9Z,12Z)) (SMP0013301, PW014165)

Organism: Arabidopsis thaliana
Category: Metabolic

## Summary
In higher plants, the primary seed storage reserve is triacylglycerol rather than carbohydrates. Thus, triacylglycerol degradation is an important pathway from which plants obtain energy for growth. First, triacylglycerol lipase, an enzyme localized to the oil body (storage vacuole) membrane, catalyzes the conversion of a triglyceride into a 1,2-diglyceride. Second, the predicted enzyme diglyceride lipase (coloured orange in the image) is theorized to catalyze the conversion of a 1,2-diglyceride iinto a 2-acylglycerol. Third, a 2-acylglycerol is spontaneously converted into a 1-monoglyceride. Fourth, acylhydrolase catalyzes the conversion of a 1-monoglyceride into glycerol. Fifth, glycerol kinase catalyzes the conversion of glycerol into glycerol 3-phosphate. Sixth, glycerol-3-phosphate dehydrogenase (coloured dark green in the image), localized to the mitochondrial inner membrane, catalyzes the conversion of glycerol 3-phosphate into glycerone phosphate.

## Proteins
glycerol kinase (NHO1, Q9M8L4); acylhydrolase (DSEL, O49523); glycerol 3-phosphate transporter (?, Z0Z000); glycerol-3-phosphate dehydrogenase (SDP6, Q9SS48); diglyceride lipase (?, Z0Z000); triacylglycerol lipase (SDP1, Q9LZA6)

## Metabolites
Adenosine diphosphate; Adenosine triphosphate; DG(18:3(6Z,9Z,12Z)/20:1(13Z)/0:0); Gamma-Linolenic acid; Glycerol; Glycerol 3-phosphate; Glycerone phosphate; Hydrogen Ion; MG(0:0/20:1(13Z)/0:0); MG(20:1(13Z)/0:0/0:0); Paullinic acid; TG(18:3(6Z,9Z,12Z)/20:1(13Z)/18:3(6Z,9Z,12Z)); Water; an electron-transfer quinone; electron-transfer quinol

## Steps
1. Water + TG(18:3(6Z,9Z,12Z)/20:1(13Z)/18:3(6Z,9Z,12Z)) => Gamma-Linolenic acid + DG(18:3(6Z,9Z,12Z)/20:1(13Z)/0:0) + Hydrogen Ion; catalysed by triacylglycerol lipase (SDP1); EC 3.1.1.3
2. Water + DG(18:3(6Z,9Z,12Z)/20:1(13Z)/0:0) => Gamma-Linolenic acid + Hydrogen Ion + MG(0:0/20:1(13Z)/0:0); catalysed by diglyceride lipase (?); EC 3.1.1.34/3.1.1.79
3. MG(0:0/20:1(13Z)/0:0) => MG(20:1(13Z)/0:0/0:0); spontaneous
4. Water + MG(20:1(13Z)/0:0/0:0) => Glycerol + Paullinic acid + Hydrogen Ion; catalysed by acylhydrolase (DSEL); EC 3.1.1.23
5. Glycerol + Adenosine triphosphate <=> Adenosine diphosphate + Hydrogen Ion + Glycerol 3-phosphate; catalysed by glycerol kinase (NHO1); EC 2.7.1.30
6. Transport: Glycerol 3-phosphate [Cytosol] => Glycerol 3-phosphate [Mitochondrial Inner Membrane]; transporter: glycerol 3-phosphate transporter (?)
7. Glycerol 3-phosphate + an electron-transfer quinone => Glycerone phosphate + electron-transfer quinol; catalysed by glycerol-3-phosphate dehydrogenase (SDP6); EC 1.1.5.3

## Linked pathways
diacylglycerol and triacylglycerol biosynthesis via TG(18:3(6Z,9Z,12Z)/20:1(13Z)/18:3(6Z,9Z,12Z))

## References
PMID 22303259, PMID 21477884, PMID 14756771, PMID 12586344